SRR9206008.asm1 (Gibbons-Lab/2021_microbiome_course_data): Glycerophospholipid metabolism
Organism: an organism or community that the file does not name
98 reactions and 12 genes.
The model file names no subsystems; reactions are grouped by the subsystem or pathway that their identifiers have in BiGG, VMH, KEGG or MetaCyc, so a group may be only a fragment of its pathway.

reaction | equation | compartment | EC | gene rule | PMID
2-acyl-glycerophospho-ethanolamine acyltransferase (n-C14:0) | 2-Acyl-sn-glycero-3-phosphoethanolamine (n-C14:0) + ATP + Tetradecanoate (n-C14:0) => AMP + Phosphatidylethanolamine (ditetradecanoyl, n-C14:0) + Diphosphate | cytosol | - | k141_73_147 | -
2-acyl-glycerophospho-ethanolamine acyltransferase (n-C16:0) | 2-Acyl-sn-glycero-3-phosphoethanolamine (n-C16:0) + ATP + Hexadecanoate (n-C16:0) => AMP + Phosphatidylethanolamine (dihexadecanoyl, n-C16:0) + Diphosphate | cytosol | 2.3.1.40 | k141_73_147 | -
2-acyl-glycerophospho-ethanolamine acyltransferase (n-C18:0) | 2-Acyl-sn-glycero-3-phosphoethanolamine (n-C18:0) + ATP + Octadecanoate (n-C18:0) => AMP + Phosphatidylethanolamine (dioctadecanoyl, n-C18:0) + Diphosphate | cytosol | 2.3.1.40 | k141_73_147 | -
2-acyl-glycerophospho-ethanolamine acyltransferase (n-C18:1) | 2-Acyl-sn-glycero-3-phosphoethanolamine (n-C18:1) + ATP + Octadecenoate (n-C18:1) => AMP + Phosphatidylethanolamine (dioctadec-11-enoyl, n-C18:1) + Diphosphate | cytosol | - | k141_73_147 | -
2-acyl-glycerophospho-glycerol acyltransferase (n-C18:1) | 2-Acyl-sn-glycero-3-phosphoglycerol (n-C18:1) + ATP + Octadecenoate (n-C18:1) => AMP + Phosphatidylglycerol (dioctadec-11-enoyl, n-C18:1) + Diphosphate | cytosol | - | k141_73_147 | -
Acyl-(acyl carrier protein):phosphate acyltransferase (C12:0) | Dodecanoyl-ACP (n-C12:0ACP) + H+ + Phosphate => Acyl carrier protein + Dodecanoly-phosphate (n-C12:0) | cytosol | - | k141_11_16 | -
Acylphosphatase (C12:0) | Dodecanoly-phosphate (n-C12:0) + H2O => Dodecanoate (n-C12:0) + 2 H+ + Phosphate | cytosol | - | - | -
2-acyl-glycerophospho-glycerol acyltransferase (n-C12:0) | 2-Acyl-sn-glycero-3-phosphoglycerol (n-C12:0) + ATP + Dodecanoate (n-C12:0) => AMP + Phosphatidylglycerol (didodecanoyl, n-C12:0) + Diphosphate | cytosol | - | k141_73_147 | -
Acyl-(acyl carrier protein):phosphate acyltransferase (C14:1) | H+ + Phosphate + Cis-tetradec-7-enoyl-[acyl-carrier protein] (n-C14:1) => Acyl carrier protein + Tetradecanoyl-phosphate (n-C14:1) | cytosol | - | k141_11_16 | -
Acylphosphatase (C14:1) | H2O + Tetradecanoyl-phosphate (n-C14:1) => 2 H+ + Phosphate + Tetradecenoate (n-C14:1) | cytosol | - | - | -
2-acyl-glycerophospho-ethanolamine acyltransferase (n-C14:1) | 2-Acyl-sn-glycero-3-phosphoethanolamine (n-C14:1) + ATP + Tetradecenoate (n-C14:1) => AMP + Phosphatidylethanolamine (ditetradec-7-enoyl, n-C14:1) + Diphosphate | cytosol | - | k141_73_147 | -
2-acyl-glycerophospho-glycerol acyltransferase (n-C14:1) | 2-Acyl-sn-glycero-3-phosphoglycerol (n-C14:1) + ATP + Tetradecenoate (n-C14:1) => AMP + Phosphatidylglycerol (ditetradec-7-enoyl, n-C14:1) + Diphosphate | cytosol | - | k141_73_147 | -
Acyl-(acyl carrier protein):phosphate acyltransferase (C16:1) | H+ + Cis-hexadec-9-enoyl-[acyl-carrier protein] (n-C16:1) + Phosphate => Acyl carrier protein + Hexadecanoyl-phosphate (n-C16:1) | cytosol | - | k141_11_16 | -
Acylphosphatase (C16:1) | H2O + Hexadecanoyl-phosphate (n-C16:1) => 2 H+ + Hexadecenoate (n-C16:1) + Phosphate | cytosol | - | - | -
2-acyl-glycerophospho-ethanolamine acyltransferase (n-C16:1) | 2-Acyl-sn-glycero-3-phosphoethanolamine (n-C16:1) + ATP + Hexadecenoate (n-C16:1) => AMP + Phosphatidylethanolamine (dihexadec-9enoyl, n-C16:1) + Diphosphate | cytosol | - | k141_73_147 | -
Diacylglycerol kinase (n-C14:0) | 1,2-Diacyl-sn-glycerol (ditetradecanoyl, n-C14:0) + ATP => ADP + H+ + 1,2-ditetradecanoyl-sn-glycerol 3-phosphate | cytosol | - | k141_1_113 or k141_73_127 | -
CDP-diacylglycerol synthetase (n-C14:0) | CTP + H+ + 1,2-ditetradecanoyl-sn-glycerol 3-phosphate => CDP-1,2-ditetradecanoylglycerol + Diphosphate | cytosol | 2.7.7.41 | k141_33_101 or k141_53_137 | -
Phosphatidylglycerol synthase (n-C14:0) | CDP-1,2-ditetradecanoylglycerol + Glycerol 3-phosphate => CMP + H+ + Phosphatidylglycerophosphate (ditetradecanoyl, n-C14:0) | cytosol | - | - | -
Phosphatidylglycerol phosphate phosphatase (n-C14:0) | H2O + Phosphatidylglycerophosphate (ditetradecanoyl, n-C14:0) => Phosphatidylglycerol (ditetradecanoyl, n-C14:0) + Phosphate | cytosol | - | - | -
Diacylglycerol kinase (n-C14:1) | 1,2-Diacyl-sn-glycerol (ditetradec-7-enoyl, n-C14:1) + ATP => ADP + H+ + 1,2-ditetradec-7-enoyl-sn-glycerol 3-phosphate | cytosol | - | k141_73_127 | -
CDP-diacylglycerol synthetase (n-C14:1) | CTP + H+ + 1,2-ditetradec-7-enoyl-sn-glycerol 3-phosphate => CDP-1,2-ditetradec-7-enoylglycerol + Diphosphate | cytosol | 2.7.7.41 | k141_33_101 or k141_53_137 | -
Phosphatidylglycerol synthase (n-C14:1) | CDP-1,2-ditetradec-7-enoylglycerol + Glycerol 3-phosphate => CMP + H+ + Phosphatidylglycerophosphate (ditetradec-7-enoyl, n-C14:1) | cytosol | - | - | -
Phosphatidylserine syntase (n-C14:1) | CDP-1,2-ditetradec-7-enoylglycerol + L-Serine => CMP + H+ + Phosphatidylserine (ditetradec-7-enoyl, n-C14:1) | cytosol | - | k141_33_40 | -
Phosphatidylserine decarboxylase (n-C14:1) | H+ + Phosphatidylserine (ditetradec-7-enoyl, n-C14:1) => CO2 + Phosphatidylethanolamine (ditetradec-7-enoyl, n-C14:1) | cytosol | - | k141_33_41 | -
Diacylglycerol kinase (n-C16:0) | 1,2-Diacyl-sn-glycerol (dihexadecanoyl, n-C16:0) + ATP => ADP + H+ + 1,2-dihexadecanoyl-sn-glycerol 3-phosphate | cytosol | 2.7.1.107 | k141_1_113 or k141_73_127 | -
CDP-diacylglycerol synthetase (n-C16:0) | CTP + H+ + 1,2-dihexadecanoyl-sn-glycerol 3-phosphate => CDP-1,2-dihexadecanoylglycerol + Diphosphate | cytosol | 2.7.7.41 | k141_33_101 or k141_53_137 | -
CLS | CDP-1,2-dihexadecanoylglycerol + Phosphatidylglycerol (dihexadecanoyl, n-C16:0) <=> Cardiolipin (tetrahexadecanoyl, n-C16:0) + CMP + H+ | cytosol | - | - | -
Cardiolipin synthase (n-C16:0) | 2 Phosphatidylglycerol (dihexadecanoyl, n-C16:0) <=> Cardiolipin (tetrahexadecanoyl, n-C16:0) + Glycerol | cytosol | - | k141_33_76 | -
Phosphatidylglycerol synthase (n-C16:0) | CDP-1,2-dihexadecanoylglycerol + Glycerol 3-phosphate => CMP + H+ + Phosphatidylglycerophosphate (dihexadecanoyl, n-C16:0) | cytosol | 2.7.8.5 | - | -
Phosphatidylglycerol phosphate phosphatase (n-C16:0) | H2O + Phosphatidylglycerophosphate (dihexadecanoyl, n-C16:0) => Phosphatidylglycerol (dihexadecanoyl, n-C16:0) + Phosphate | cytosol | 3.1.3.27 | k141_1_113 | -
Diacylglycerol kinase (n-C16:1) | 1,2-Diacyl-sn-glycerol (dihexadec-9-enoyl, n-C16:1) + ATP => ADP + H+ + 1,2-dihexadec-9-enoyl-sn-glycerol 3-phosphate | cytosol | - | k141_1_113 or k141_73_127 | -
CDP-diacylglycerol synthetase (n-C16:1) | CTP + H+ + 1,2-dihexadec-9-enoyl-sn-glycerol 3-phosphate => CDP-1,2-dihexadec-9-enoylglycerol + Diphosphate | cytosol | 2.7.7.41 | k141_33_101 or k141_53_137 | -
Phosphatidylglycerol synthase (n-C16:1) | CDP-1,2-dihexadec-9-enoylglycerol + Glycerol 3-phosphate => CMP + H+ + Phosphatidylglycerophosphate (dihexadec-9-enoyl, n-C16:1) | cytosol | 2.7.8.5 | - | -
Phosphatidylglycerol phosphate phosphatase (n-C16:1) | H2O + Phosphatidylglycerophosphate (dihexadec-9-enoyl, n-C16:1) => Phosphatidylglycerol (dihexadec-9-enoyl, n-C16:1) + Phosphate | cytosol | 3.1.3.27 | - | -
Phosphatidylserine syntase (n-C16:1) | CDP-1,2-dihexadec-9-enoylglycerol + L-Serine => CMP + H+ + Phosphatidylserine (dihexadec-9-enoyl, n-C16:1) | cytosol | 2.7.8.8 | k141_33_40 | -
Phosphatidylserine decarboxylase (n-C16:1) | H+ + Phosphatidylserine (dihexadec-9-enoyl, n-C16:1) => CO2 + Phosphatidylethanolamine (dihexadec-9enoyl, n-C16:1) | cytosol | 4.1.1.65 | k141_33_41 | -
Diacylglycerol kinase (n-C18:0) | 1,2-Diacyl-sn-glycerol (dioctadecanoyl, n-C18:0) + ATP => ADP + H+ + 1,2-dioctadecanoyl-sn-glycerol 3-phosphate | cytosol | - | k141_1_113 or k141_73_127 | -
CDP-diacylglycerol synthetase (n-C18:0) | CTP + H+ + 1,2-dioctadecanoyl-sn-glycerol 3-phosphate => CDP-1,2-dioctadecanoylglycerol + Diphosphate | cytosol | 2.7.7.41 | k141_33_101 or k141_53_137 | -
Phosphatidylglycerol synthase (n-C18:0) | CDP-1,2-dioctadecanoylglycerol + Glycerol 3-phosphate => CMP + H+ + Phosphatidylglycerophosphate (dioctadecanoyl, n-C18:0) | cytosol | 2.7.8.5 | - | -
Phosphatidylglycerol phosphate phosphatase (n-C18:0) | H2O + Phosphatidylglycerophosphate (dioctadecanoyl, n-C18:0) => Phosphatidylglycerol (dioctadecanoyl, n-C18:0) + Phosphate | cytosol | 3.1.3.27 | - | -
Diacylglycerol kinase (n-C18:1) | 1,2-Diacyl-sn-glycerol (dioctadec-11-enoyl, n-C18:1) + ATP => ADP + H+ + 1,2-dioctadec-11-enoyl-sn-glycerol 3-phosphate | cytosol | - | k141_1_113 or k141_73_127 | -
CDP-diacylglycerol synthetase (n-C18:1) | CTP + H+ + 1,2-dioctadec-11-enoyl-sn-glycerol 3-phosphate => CDP-1,2-dioctadec-11-enoylglycerol + Diphosphate | cytosol | 2.7.7.41 | k141_33_101 or k141_53_137 | -
Phosphatidylglycerol synthase (n-C18:1) | CDP-1,2-dioctadec-11-enoylglycerol + Glycerol 3-phosphate => CMP + H+ + Phosphatidylglycerophosphate (dioctadec-11-enoyl, n-C18:1) | cytosol | 2.7.8.5 | - | -
Glycerol 3 phosphate dehydrogenase  NAD | Dihydroxyacetone phosphate + H+ + NADH <=> Glycerol 3-phosphate + NAD+ | cytosol | 1.1.1.8, 1.1.1.94 | k141_53_342 | -
Glycerol-3-phosphate acyltransferase (C12:0) | Dodecanoyl-ACP (n-C12:0ACP) + Glycerol 3-phosphate => 1-dodecanoyl-sn-glycerol 3-phosphate + Acyl carrier protein | cytosol | 2.3.1.15 | k141_11_16 | -
1-tetradecanoyl-sn-glycerol 3-phosphate O-acyltransferase (n-C12:0) | 1-dodecanoyl-sn-glycerol 3-phosphate + Dodecanoyl-ACP (n-C12:0ACP) => Acyl carrier protein + 1,2-didodecanoyl-sn-glycerol 3-phosphate | cytosol | 2.3.1.51 | k141_49_221 | -
CDP-diacylglycerol synthetase (n-C12:0) | CTP + H+ + 1,2-didodecanoyl-sn-glycerol 3-phosphate => CDP-1,2-didodecanoylglycerol + Diphosphate | cytosol | 2.7.7.41 | k141_33_101 or k141_53_137 | -
Phosphatidylglycerol synthase (n-C12:0) | CDP-1,2-didodecanoylglycerol + Glycerol 3-phosphate => CMP + H+ + Phosphatidylglycerophosphate (didodecanoyl, n-C12:0) | cytosol | 2.7.8.5 | - | -
Phosphatidylserine syntase (n-C12:0) | CDP-1,2-didodecanoylglycerol + L-Serine => CMP + H+ + Phosphatidylserine (didodecanoyl, n-C12:0) | cytosol | 2.7.8.8 | k141_33_40 | -
Phosphatidylserine decarboxylase (n-C12:0) | H+ + Phosphatidylserine (didodecanoyl, n-C12:0) => CO2 + Phosphatidylethanolamine (didodecanoyl, n-C12:0) | cytosol | 4.1.1.65 | k141_33_41 | -
Glycerol-3-phosphate acyltransferase (C14:1) | Glycerol 3-phosphate + Cis-tetradec-7-enoyl-[acyl-carrier protein] (n-C14:1) => 1-tetradec-7-enoyl-sn-glycerol 3-phosphate + Acyl carrier protein | cytosol | 2.3.1.15 | k141_11_16 | -
1-tetradec-7-enoyl-sn-glycerol 3-phosphate O-acyltransferase (n-C14:1) | 1-tetradec-7-enoyl-sn-glycerol 3-phosphate + Cis-tetradec-7-enoyl-[acyl-carrier protein] (n-C14:1) => Acyl carrier protein + 1,2-ditetradec-7-enoyl-sn-glycerol 3-phosphate | cytosol | 2.3.1.51 | k141_49_221 | -
Glycerol-3-phosphate acyltransferase (C16:1) | Glycerol 3-phosphate + Cis-hexadec-9-enoyl-[acyl-carrier protein] (n-C16:1) => 1-hexadec-9-enoyl-sn-glycerol 3-phosphate + Acyl carrier protein | cytosol | 2.3.1.15 | k141_11_16 | -
1-hexadec-7-enoyl-sn-glycerol 3-phosphate O-acyltransferase (n-C16:1) | 1-hexadec-9-enoyl-sn-glycerol 3-phosphate + Cis-hexadec-9-enoyl-[acyl-carrier protein] (n-C16:1) => Acyl carrier protein + 1,2-dihexadec-9-enoyl-sn-glycerol 3-phosphate | cytosol | 2.3.1.51 | k141_49_221 | -
Lysophospholipase L2 (2-acylglycerophosphoethanolamine, n-C14:1) | 2-Acyl-sn-glycero-3-phosphoethanolamine (n-C14:1) + H2O => Sn-Glycero-3-phosphoethanolamine + H+ + Tetradecenoate (n-C14:1) | cytosol | - | - | -
Glycerophosphodiester phosphodiesterase (Glycerophosphoethanolamine) | Sn-Glycero-3-phosphoethanolamine + H2O => Ethanolamine + Glycerol 3-phosphate + H+ | cytosol | 3.1.4.2, 3.1.4.46 | - | -
Lysophospholipase L2 (2-acylglycerophosphoethanolamine, n-C16:1) | 2-Acyl-sn-glycero-3-phosphoethanolamine (n-C16:1) + H2O => Sn-Glycero-3-phosphoethanolamine + H+ + Hexadecenoate (n-C16:1) | cytosol | - | - | -
Phosphatidylglycerol phosphate phosphatase (periplasm, n-C14:0) | H2O + Phosphatidylglycerophosphate (didodecanoyl, n-C12:0) => Phosphatidylglycerol (didodecanoyl, n-C12:0) + Phosphate | periplasm | 3.1.3.27 | - | -
Cardiolipin synthase (periplasmic, n-C12:0) | 2 Phosphatidylglycerol (didodecanoyl, n-C12:0) <=> Cardiolipin (tetradodecanoyl, n-C12:0) + Glycerol | periplasm | - | k141_33_76 or k141_53_267 | -
Cardiolipin hydrolase (periplasm, n-C12:0) | Cardiolipin (tetradodecanoyl, n-C12:0) + H2O => H+ + 1,2-didodecanoyl-sn-glycerol 3-phosphate + Phosphatidylglycerol (didodecanoyl, n-C12:0) | periplasm | - | - | -
Phospholipase A2 (phosphatidate, n-C12:0) (periplasm) | H2O + 1,2-didodecanoyl-sn-glycerol 3-phosphate => 1-dodecanoyl-sn-glycerol 3-phosphate + Dodecanoate (n-C12:0) + H+ | periplasm | 3.1.1.4 | - | -
Lysophospholipase L1 (2-acylglycerophosphotidate, n-C12:0) (periplasm) | 1-dodecanoyl-sn-glycerol 3-phosphate + H2O => Dodecanoate (n-C12:0) + Glycerol 3-phosphate + H+ | periplasm | 3.1.1.5 | - | -
Phospholipase A1 (phosphatidylglycerol, n-C12:0) (periplasm) | H2O + Phosphatidylglycerol (didodecanoyl, n-C12:0) => 2-Acyl-sn-glycero-3-phosphoglycerol (n-C12:0) + Dodecanoate (n-C12:0) + H+ | periplasm | - | - | -
Cardiolipin synthase (periplasmic, n-C14:0) | 2 Phosphatidylglycerol (ditetradecanoyl, n-C14:0) <=> Cardiolipin (tetratetradecanoyl, n-C14:0) + Glycerol | periplasm | - | k141_33_76 or k141_53_267 | -
Cardiolipin hydrolase (periplasm, n-C14:0) | Cardiolipin (tetratetradecanoyl, n-C14:0) + H2O => H+ + 1,2-ditetradecanoyl-sn-glycerol 3-phosphate + Phosphatidylglycerol (ditetradecanoyl, n-C14:0) | periplasm | - | - | -
Phosphatidate phosphatase (periplasmic, n-C14:0) | H2O + 1,2-ditetradecanoyl-sn-glycerol 3-phosphate => 1,2-Diacyl-sn-glycerol (ditetradecanoyl, n-C14:0) + Phosphate | periplasm | - | - | -
Cardiolipin synthase (periplasmic, n-C14:1) | 2 Phosphatidylglycerol (ditetradec-7-enoyl, n-C14:1) <=> Cardiolipin (tetratetradec-7-enoyl, n-C14:1) + Glycerol | periplasm | - | k141_33_76 or k141_53_267 | -
Cardiolipin hydrolase (periplasm, n-C14:1) | Cardiolipin (tetratetradec-7-enoyl, n-C14:1) + H2O => H+ + 1,2-ditetradec-7-enoyl-sn-glycerol 3-phosphate + Phosphatidylglycerol (ditetradec-7-enoyl, n-C14:1) | periplasm | - | - | -
Phosphatidate phosphatase (periplasmic, n-C14:1) | H2O + 1,2-ditetradec-7-enoyl-sn-glycerol 3-phosphate => 1,2-Diacyl-sn-glycerol (ditetradec-7-enoyl, n-C14:1) + Phosphate | periplasm | - | - | -
Phospholipase A1 (phosphatidylglycerol, n-C14:1) (periplasm) | H2O + Phosphatidylglycerol (ditetradec-7-enoyl, n-C14:1) => 2-Acyl-sn-glycero-3-phosphoglycerol (n-C14:1) + H+ + Tetradecenoate (n-C14:1) | periplasm | - | - | -
Cardiolipin synthase (periplasmic, n-C16:0) | 2 Phosphatidylglycerol (dihexadecanoyl, n-C16:0) <=> Cardiolipin (tetrahexadecanoyl, n-C16:0) + Glycerol | periplasm | - | k141_33_76 or k141_53_267 | -
Cardiolipin hydrolase (periplasm, n-C16:0) | Cardiolipin (tetrahexadecanoyl, n-C16:0) + H2O => H+ + 1,2-dihexadecanoyl-sn-glycerol 3-phosphate + Phosphatidylglycerol (dihexadecanoyl, n-C16:0) | periplasm | - | - | -
Phosphatidate phosphatase (periplasmic, n-C16:0) | H2O + 1,2-dihexadecanoyl-sn-glycerol 3-phosphate => 1,2-Diacyl-sn-glycerol (dihexadecanoyl, n-C16:0) + Phosphate | periplasm | 3.1.3.4 | - | -
Cardiolipin synthase (periplasmic, n-C16:1) | 2 Phosphatidylglycerol (dihexadec-9-enoyl, n-C16:1) <=> Cardiolipin (tetrahexadec-9-enoyl, n-C16:1) + Glycerol | periplasm | - | k141_33_76 or k141_53_267 | -
Cardiolipin hydrolase (periplasm, n-C16:1) | Cardiolipin (tetrahexadec-9-enoyl, n-C16:1) + H2O => H+ + 1,2-dihexadec-9-enoyl-sn-glycerol 3-phosphate + Phosphatidylglycerol (dihexadec-9-enoyl, n-C16:1) | periplasm | - | - | -
Phosphatidate phosphatase (periplasmic, n-C16:1) | H2O + 1,2-dihexadec-9-enoyl-sn-glycerol 3-phosphate => 1,2-Diacyl-sn-glycerol (dihexadec-9-enoyl, n-C16:1) + Phosphate | periplasm | - | - | -
Cardiolipin synthase (periplasmic, n-C18:0) | 2 Phosphatidylglycerol (dioctadecanoyl, n-C18:0) <=> Cardiolipin (tetraoctadecanoyl, n-C18:0) + Glycerol | periplasm | - | k141_33_76 or k141_53_267 | -
Cardiolipin hydrolase (periplasm, n-C18:0) | Cardiolipin (tetraoctadecanoyl, n-C18:0) + H2O => H+ + 1,2-dioctadecanoyl-sn-glycerol 3-phosphate + Phosphatidylglycerol (dioctadecanoyl, n-C18:0) | periplasm | - | - | -
Phosphatidate phosphatase (periplasmic, n-C18:0) | H2O + 1,2-dioctadecanoyl-sn-glycerol 3-phosphate => 1,2-Diacyl-sn-glycerol (dioctadecanoyl, n-C18:0) + Phosphate | periplasm | - | - | -
Cardiolipin synthase (periplasmic, n-C18:1) | 2 Phosphatidylglycerol (dioctadec-11-enoyl, n-C18:1) <=> Cardiolipin (tetraoctadec-11-enoyl, n-C18:1) + Glycerol | periplasm | - | k141_33_76 or k141_53_267 | -
Cardiolipin hydrolase (periplasm, n-C18:1) | Cardiolipin (tetraoctadec-11-enoyl, n-C18:1) + H2O => H+ + 1,2-dioctadec-11-enoyl-sn-glycerol 3-phosphate + Phosphatidylglycerol (dioctadec-11-enoyl, n-C18:1) | periplasm | - | - | -
Phosphatidate phosphatase (periplasmic, n-C18:1) | H2O + 1,2-dioctadec-11-enoyl-sn-glycerol 3-phosphate => 1,2-Diacyl-sn-glycerol (dioctadec-11-enoyl, n-C18:1) + Phosphate | periplasm | - | - | -
Phospholipase A1 (phosphatidylglycerol, n-C18:1) (periplasm) | H2O + Phosphatidylglycerol (dioctadec-11-enoyl, n-C18:1) => 2-Acyl-sn-glycero-3-phosphoglycerol (n-C18:1) + H+ + Octadecenoate (n-C18:1) | periplasm | - | - | -
Phosphatidylglycerol phosphate phosphatase (periplasm, n-C14:0) | H2O + Phosphatidylglycerophosphate (ditetradecanoyl, n-C14:0) => Phosphatidylglycerol (ditetradecanoyl, n-C14:0) + Phosphate | periplasm | - | - | -
Phosphatidylglycerol phosphate phosphatase (periplasm, n-C14:1) | H2O + Phosphatidylglycerophosphate (ditetradec-7-enoyl, n-C14:1) => Phosphatidylglycerol (ditetradec-7-enoyl, n-C14:1) + Phosphate | periplasm | - | - | -
Phosphatidylglycerol phosphate phosphatase (periplasm, n-C16:0) | H2O + Phosphatidylglycerophosphate (dihexadecanoyl, n-C16:0) => Phosphatidylglycerol (dihexadecanoyl, n-C16:0) + Phosphate | periplasm | 3.1.3.27 | - | -
Phosphatidylglycerol phosphate phosphatase (periplasm, n-C16:1) | H2O + Phosphatidylglycerophosphate (dihexadec-9-enoyl, n-C16:1) => Phosphatidylglycerol (dihexadec-9-enoyl, n-C16:1) + Phosphate | periplasm | 3.1.3.27 | - | -
Phosphatidylglycerol phosphate phosphatase (periplasm, n-C18:0) | H2O + Phosphatidylglycerophosphate (dioctadecanoyl, n-C18:0) => Phosphatidylglycerol (dioctadecanoyl, n-C18:0) + Phosphate | periplasm | 3.1.3.27 | - | -
Phosphatidylglycerol phosphate phosphatase (periplasm, n-C18:1) | H2O + Phosphatidylglycerophosphate (dioctadec-11-enoyl, n-C18:1) => Phosphatidylglycerol (dioctadec-11-enoyl, n-C18:1) + Phosphate | periplasm | 3.1.3.27 | - | -
Phospholipase A1 (phosphatidylethanolamine, n-C14:0) (periplasm) | H2O + Phosphatidylethanolamine (ditetradecanoyl, n-C14:0) => 2-Acyl-sn-glycero-3-phosphoethanolamine (n-C14:0) + H+ + Tetradecanoate (n-C14:0) | periplasm | - | - | -
Phospholipase A1 (phosphatidylethanolamine, n-C14:1) (periplasm) | H2O + Phosphatidylethanolamine (ditetradec-7-enoyl, n-C14:1) => 2-Acyl-sn-glycero-3-phosphoethanolamine (n-C14:1) + H+ + Tetradecenoate (n-C14:1) | periplasm | - | - | -
Phospholipase A1 (phosphatidylethanolamine, n-C16:0) (periplasm) | H2O + Phosphatidylethanolamine (dihexadecanoyl, n-C16:0) => 2-Acyl-sn-glycero-3-phosphoethanolamine (n-C16:0) + H+ + Hexadecanoate (n-C16:0) | periplasm | 3.1.1.32 | - | -
Phospholipase A1 (phosphatidylethanolamine, n-C16:1) (periplasm) | H2O + Phosphatidylethanolamine (dihexadec-9enoyl, n-C16:1) => 2-Acyl-sn-glycero-3-phosphoethanolamine (n-C16:1) + H+ + Hexadecenoate (n-C16:1) | periplasm | - | - | -
Phospholipase A1 (phosphatidylethanolamine, n-C18:0) (periplasm) | H2O + Phosphatidylethanolamine (dioctadecanoyl, n-C18:0) => 2-Acyl-sn-glycero-3-phosphoethanolamine (n-C18:0) + H+ + Octadecanoate (n-C18:0) | periplasm | 3.1.1.32 | - | -
Phospholipase A1 (phosphatidylethanolamine, n-C18:1) (periplasm) | H2O + Phosphatidylethanolamine (dioctadec-11-enoyl, n-C18:1) => 2-Acyl-sn-glycero-3-phosphoethanolamine (n-C18:1) + H+ + Octadecenoate (n-C18:1) | periplasm | - | - | -
Phospholipase A2 (phosphatidylethanolamine, n-C12:0) (periplasm) | H2O + Phosphatidylethanolamine (didodecanoyl, n-C12:0) => 1-Acyl-sn-glycero-3-phosphoethanolamine (n-C12:0) + Dodecanoate (n-C12:0) + H+ | periplasm | - | - | -
Lysophospholipase L1 (2-acylglycerophosphoethanolamine, n-C12:0) (periplasm) | 1-Acyl-sn-glycero-3-phosphoethanolamine (n-C12:0) + H2O => Dodecanoate (n-C12:0) + Sn-Glycero-3-phosphoethanolamine + H+ | periplasm | - | - | -
Glycerophosphodiester phosphodiesterase (Glycerophosphoethanolamine) | Sn-Glycero-3-phosphoethanolamine + H2O => Ethanolamine + Glycerol 3-phosphate + H+ | periplasm | 3.1.4.2, 3.1.4.46 | - | -

Genes: k141_73_147, k141_11_16, k141_49_221, k141_33_76, k141_53_267, k141_1_113, k141_73_127, k141_33_101, k141_53_137, k141_53_342, k141_33_41, k141_33_40